Reactions with no subsystem in Escherichia coli (genome 562.28692) (part 1 of 4)
Subsystem of BiGGr 562_28692, a genome-scale metabolic model of Escherichia coli (genome 562.28692). It holds 579 reactions and 254 genes.

reaction | equation | compartment | EC | gene rule | PMID
__Ecoli_panGEMs__GLCS1: Glycogen synthase (ADPGlc) | ADP alpha-D-glucoside(2-) → ADP(3-) + Glycogen + hydron | cytosol | - | AADPMOIP_00030 | -
__Ecoli_panGEMs__GLCP: Glycogen phosphorylase | Glycogen + hydrogenphosphate → D-glucopyranose 1-phosphate(2-) | cytosol | - | AADPMOIP_00031 or AADPMOIP_00044 | -
__Ecoli_panGEMs__MLTP3: Maltodextrin phosphorylase (maltoheptaose) | Maltoheptaose + hydrogenphosphate ⇌ D-glucopyranose 1-phosphate(2-) + Maltohexaose | cytosol | - | AADPMOIP_00044 | -
__Ecoli_panGEMs__MLTP2: Maltodextrin phosphorylase (maltohexaose) | Maltohexaose + hydrogenphosphate ⇌ D-glucopyranose 1-phosphate(2-) + Maltopentaose | cytosol | - | AADPMOIP_00044 | -
__Ecoli_panGEMs__MLTG3: Maltodextrin glucosidase (maltopentaose) | water + Maltopentaose → D-glucopyranose + Maltotetraose | cytosol | - | AADPMOIP_04019 | -
__Ecoli_panGEMs__MLTG2: Maltodextrin glucosidase (maltotetraose) | water + Maltotetraose → D-glucopyranose + Maltotriose | cytosol | - | AADPMOIP_04019 | -
__Ecoli_panGEMs__MLTG1: Maltodextrin glucosidase (maltotriose) | water + Maltotriose → D-glucopyranose + maltose | cytosol | - | AADPMOIP_04019 | -
__Ecoli_panGEMs__AMALT3: Amylomaltase (maltopentaose) | maltose + Maltopentaose → D-glucopyranose + Maltohexaose | cytosol | - | AADPMOIP_00045 | -
__Ecoli_panGEMs__MLTG4: Maltodextrin glucosidase (maltohexaose) | water + Maltohexaose → D-glucopyranose + Maltopentaose | cytosol | - | AADPMOIP_04019 | -
__Ecoli_panGEMs__MLTP1: Maltodextrin phosphorylase (maltopentaose) | Maltopentaose + hydrogenphosphate ⇌ D-glucopyranose 1-phosphate(2-) + Maltotetraose | cytosol | - | AADPMOIP_00044 | -
__Ecoli_panGEMs__AMALT2: Amylomaltase (maltotetraose) | maltose + Maltotetraose → D-glucopyranose + Maltopentaose | cytosol | - | AADPMOIP_00045 | -
__Ecoli_panGEMs__AMALT4: Amylomaltase (maltohexaose) | maltose + Maltohexaose → D-glucopyranose + Maltoheptaose | cytosol | - | AADPMOIP_00045 | -
__Ecoli_panGEMs__MLTG5: Maltodextrin glucosidase (maltoheptaose) | water + Maltoheptaose → D-glucopyranose + Maltohexaose | cytosol | - | AADPMOIP_04019 | -
__Ecoli_panGEMs__AMALT1: Amylomaltase (maltotriose) | maltose + Maltotriose → D-glucopyranose + Maltotetraose | cytosol | - | AADPMOIP_00045 | -
__Ecoli_panGEMs__GLBRAN2: 1,4-alpha-glucan branching enzyme (glycogen -> bglycogen) | Glycogen → Branching glycogen | cytosol | - | AADPMOIP_00027 | -
__Ecoli_panGEMs__GLCP2: Glycogen phosphorylase | Branching glycogen + hydrogenphosphate → D-glucopyranose 1-phosphate(2-) | cytosol | - | AADPMOIP_00044 or AADPMOIP_00031 | -
__Ecoli_panGEMs__GLBRAN2:2: 1,4-alpha-glucan branching enzyme (glycogen -> bglycogen) | Branching glycogen → Glycogen | cytosol | - | AADPMOIP_00028 | -
__Ecoli_panGEMs__BIOMASS_Ec_iML1515_WT_75p37M: Biomass reaction | 0.000223 (6R)-10-formyltetrahydrofolate(2-) [cytosol] + 0.000223 2-demethylmenaquinol-8 [cytosol] + 2.5e-05 di-mu-sulfido-diiron(2+) [cytosol] + 0.000248 tetra-mu3-sulfido-tetrairon(2+) [cytosol] + 0.000223 5-Methyltetrahydrofolate [cytosol] + 0.000279 acetyl-CoA(4-) [cytosol] + 0.000223 cobamamide [cytosol] + 0.499149 L-alanine [cytosol] + 0.000223 (S)-S-adenosyl-L-methionine [cytosol] + 0.28742 L-argininium(1+) [cytosol] + 0.234232 L-asparagine [cytosol] + 0.234232 L-aspartate(1-) [cytosol] + 75.5522 ATP(4-) [cytosol] + 2e-06 biotinate [cytosol] + 0.004952 calcium(2+) [cytosol] + 0.000223 chorismate(2-) [cytosol] + 0.004952 chloride [cytosol] + 0.002944 Cardiolipin (tetrahexadecanoyl, n-C16:0) [periplasm] + 0.00229 Cardiolipin (tetrahexadec-9-enoyl, n-C16:1) [periplasm] + 0.00118 Cardiolipin (tetraoctadec-11-enoyl, n-C18:1) [periplasm] + 0.000168 coenzyme A(4-) [cytosol] + 2.4e-05 cobalt(2+) [cytosol] + 0.008151 Core oligosaccharide lipid A [extracellular space] + 0.129799 CTP(4-) [cytosol] + 0.000674 copper(2+) [cytosol] + 0.088988 L-cysteine zwitterion [cytosol] + 0.024805 dATP(4-) [cytosol] + 0.025612 dCTP(4-) [cytosol] + 0.025612 dGTP(4-) [cytosol] + 0.024805 dTTP(4-) [cytosol] + 0.000223 enterobactin [cytosol] + 0.000223 Flavin adenine dinucleotide oxidized [cytosol] + 0.006388 iron(2+) [cytosol] + 0.007428 iron(3+) [cytosol] + 0.255712 L-glutamine [cytosol] + 0.255712 L-glutamate(1-) [cytosol] + 0.595297 glycine [cytosol] + 0.154187 Glycogen [cytosol] + 0.000223 glutathionate(1-) [cytosol] + 0.209121 GTP(4-) [cytosol] + 70.0288 water [cytosol] + 0.000223 ferroheme o(2-) [cytosol] + 0.092056 L-histidine zwitterion [cytosol] + 0.282306 L-isoleucine zwitterion [cytosol] + 0.18569 potassium(1+) [cytosol] + 0.437778 L-leucine zwitterion [cytosol] + 3e-06 Lipoate (protein bound) [cytosol] + 0.333448 L-lysinium(1+) [cytosol] + 3.1e-05 malonyl-CoA(5-) [cytosol] + 0.149336 L-methionine [cytosol] + 0.008253 magnesium(2+) [cytosol] + 0.000223 (6R)-5,10-methylenetetrahydrofolate(2-) [cytosol] + 0.000658 manganese(2+) [cytosol] + 7e-06 molybdate [cytosol] + 7e-06 Molybdopterin cytosine dinucleotide [cytosol] + 7e-06 Molybdopterin guanine dinucleotide [cytosol] + 0.000223 menaquinol-8 [cytosol] + 0.001345 Two linked disacharide tripeptide murein units (uncrosslinked, middle of chain) [periplasm] + 0.000605 Two disacharide linked murein units, tripeptide crosslinked tetrapeptide (A2pm->D-ala) (middle of chain) [periplasm] + 0.005381 Two linked disacharide tetrapeptide murein units (uncrosslinked, middle of chain) [periplasm] + 0.005448 Two disacharide linked murein units, tetrapeptide corsslinked tetrapeptide (A2pm->D-ala) (middle of chain) [periplasm] + 0.000673 Three disacharide linked murein units (tetrapeptide crosslinked tetrapeptide (A2pm->D-ala) & tetrapeptide corsslinked tetrapeptide (A2pm->D-ala)) (middle of chain) [periplasm] + 0.001787 NAD(1-) [cytosol] + 4.5e-05 NADH(2-) [cytosol] + 0.000112 NADP(3-) [cytosol] + 0.000335 NADPH(4-) [cytosol] + 0.012379 ammonium [cytosol] + 0.000307 nickel(2+) [cytosol] + 0.044164 1,2-dihexadecanoyl-sn-glycero-3-phosphoethanolamine zwitterion [periplasm] + 0.03435 Phosphatidylethanolamine (dihexadec-9enoyl, n-C16:1) [periplasm] + 0.017704 Phosphatidylethanolamine (dioctadec-11-enoyl, n-C18:1) [periplasm] + 0.010599 Phosphatidylglycerol (dihexadecanoyl, n-C16:0) [periplasm] + 0.008244 Phosphatidylglycerol (dihexadec-9-enoyl, n-C16:1) [periplasm] + 0.004249 Phosphatidylglycerol (dioctadec-11-enoyl, n-C18:1) [periplasm] + 0.180021 L-phenylalanine zwitterion [cytosol] + 0.000223 ferroheme b(2-) [cytosol] + 0.214798 L-proline [cytosol] + 0.03327 1,4-butanediammonium [cytosol] + 0.000223 pyridoxal 5'-phosphate(2-) [cytosol] + 0.000223 ubiquinol-8 [cytosol] + 0.000223 riboflavin [cytosol] + 0.209684 L-serine [cytosol] + 0.000223 siroheme(8-) [cytosol] + 0.004126 sulfate [cytosol] + 0.006744 spermidine(3+) [cytosol] + 9.8e-05 succinyl-CoA(5-) [cytosol] + 0.000223 (6S)-5,6,7,8-tetrahydrofolate(2-) [cytosol] + 0.000223 thiamine(1+) diphosphate(3-) [cytosol] + 0.246506 L-threonine zwitterion [cytosol] + 0.055234 L-tryptophan zwitterion [cytosol] + 0.133993 L-tyrosine [cytosol] + 5.5e-05 ditrans,polycis-undecaprenyl diphosphate(3-) [cytosol] + 0.140101 UTP(4-) [cytosol] + 0.411184 L-valine zwitterion [cytosol] + 0.000324 zinc(2+) [cytosol] → 75.3772 ADP(3-) [cytosol] + 75.3772 hydron [cytosol] + 75.3732 hydrogenphosphate [cytosol] + 0.749831 diphosphate(3-) [cytosol] | several | - | - | -
__Ecoli_panGEMs__RNDR1: Ribonucleoside-diphosphate reductase (ADP) | ADP(3-) + Reduced thioredoxin → dADP(3-) + water + Oxidized thioredoxin | cytosol | - | (AADPMOIP_01082 and AADPMOIP_01464 and AADPMOIP_01463) or (AADPMOIP_05112 and AADPMOIP_01464 and AADPMOIP_01463) | -
__Ecoli_panGEMs__TRDR: Thioredoxin reductase (NADPH) | hydron + NADPH(4-) + Oxidized thioredoxin → NADP(3-) + Reduced thioredoxin | cytosol | - | (AADPMOIP_03421 and AADPMOIP_05112) or (AADPMOIP_01082 and AADPMOIP_03421) | -
__Ecoli_panGEMs__RNDR3: Ribonucleoside-diphosphate reductase (CDP) | CDP(3-) + Reduced thioredoxin → dCDP(3-) + water + Oxidized thioredoxin | cytosol | - | (AADPMOIP_05112 and AADPMOIP_01464 and AADPMOIP_01463) or (AADPMOIP_01082 and AADPMOIP_01464 and AADPMOIP_01463) | -
__Ecoli_panGEMs__RNDR4: Ribonucleoside-diphosphate reductase (UDP) | Reduced thioredoxin + UDP(3-) → dUDP(3-) + water + Oxidized thioredoxin | cytosol | - | (AADPMOIP_05112 and AADPMOIP_01464 and AADPMOIP_01463) or (AADPMOIP_01464 and AADPMOIP_01463 and AADPMOIP_01082) | -
__Ecoli_panGEMs__PAPSR: Phosphoadenylyl-sulfate reductase (thioredoxin) | 3'-phosphonato-5'-adenylyl sulfate(4-) + Reduced thioredoxin → 2 hydron + adenosine 3',5'-bismonophosphate(4-) + sulfite + Oxidized thioredoxin | cytosol | - | (AADPMOIP_01082 and AADPMOIP_00853) or (AADPMOIP_05112 and AADPMOIP_00853) | -
__Ecoli_panGEMs__FMNAT: FMN adenylyltransferase | ATP(4-) + FMN + hydron → Flavin adenine dinucleotide oxidized + diphosphate(3-) | cytosol | - | AADPMOIP_04373 | -
__Ecoli_panGEMs__GLUTRR: Glutamyl-tRNA reductase | L-Glutamyl-tRNA(Glu) + hydron + NADPH(4-) → (S)-4-amino-5-oxopentanoic acid + NADP(3-) + TRNA (Glu) | cytosol | - | AADPMOIP_02743 | -
__Ecoli_panGEMs__GLUTRS: Glutamyl-tRNA synthetase | ATP(4-) + L-glutamate(1-) + TRNA (Glu) → adenosine 5'-monophosphate(2-) + L-Glutamyl-tRNA(Glu) + diphosphate(3-) | cytosol | - | AADPMOIP_01265 | -
GLUDy_1: glutamate dehydrogenase (NADP) | L-glutamate(1-) + water + NADP(3-) ⇌ 2-oxoglutarate(2-) + hydron + NADPH(4-) + ammonium | cytosol | - | AADPMOIP_02077 or (AADPMOIP_00227 and AADPMOIP_00228) | -
__Ecoli_panGEMs__KAS14: Beta-ketoacyl-ACP synthase | Acetyl-ACP + hydron + Malonyl-[acyl-carrier protein] → Acyl carrier protein + Acetoacetyl-ACP + carbon dioxide | cytosol | - | AADPMOIP_01330 or AADPMOIP_02901 | -
__Ecoli_panGEMs__AACPS1: Acyl-[acyl-carrier-protein] synthetase (n-C14:0) | Acyl carrier protein + ATP(4-) + tetradecanoate → adenosine 5'-monophosphate(2-) + Myristoyl-ACP (n-C14:0ACP) + diphosphate(3-) | cytosol | - | AADPMOIP_02902 and AADPMOIP_00757 | -
__Ecoli_panGEMs__EDTXS2: Endotoxin Synthesis (myristoyl transferase) | KDO(2)-lipid IV(A) with laurate + Myristoyl-ACP (n-C14:0ACP) → Acyl carrier protein + (Kdo)2-lipid A(6-) (E. coli) | cytosol | - | AADPMOIP_01986 | -
__Ecoli_panGEMs__MCOATA: Malonyl-CoA-ACP transacylase | Acyl carrier protein + malonyl-CoA(5-) ⇌ coenzyme A(4-) + Malonyl-[acyl-carrier protein] | cytosol | - | AADPMOIP_02902 and AADPMOIP_02904 | -
__Ecoli_panGEMs__MACPD: Malonyl-ACP decarboxylase | hydron + Malonyl-[acyl-carrier protein] → Acetyl-ACP + carbon dioxide | cytosol | - | AADPMOIP_01330 | -
__Ecoli_panGEMs__ACOATA: Acetyl-CoA ACP transacylase | Acyl carrier protein + acetyl-CoA(4-) ⇌ Acetyl-ACP + coenzyme A(4-) | cytosol | - | AADPMOIP_02902 and AADPMOIP_02905 | -
__Ecoli_panGEMs__ACPS1: Acyl-carrier protein synthase | Apoprotein + coenzyme A(4-) → Acyl carrier protein + hydron + adenosine 3',5'-bismonophosphate(4-) | cytosol | - | AADPMOIP_01102 or AADPMOIP_05439 | -
__Ecoli_panGEMs__AACPS2: Acyl-[acyl-carrier-protein] synthetase  (n-C14:1) | Acyl carrier protein + ATP(4-) + myristoleate → adenosine 5'-monophosphate(2-) + diphosphate(3-) + Cis-tetradec-7-enoyl-[acyl-carrier protein] (n-C14:1) | cytosol | - | AADPMOIP_02902 and AADPMOIP_00757 | -
__Ecoli_panGEMs__3OAS161: 3-oxoacyl-[acyl-carrier-protein] synthase (n-C16:1) | hydron + Malonyl-[acyl-carrier protein] + Cis-tetradec-7-enoyl-[acyl-carrier protein] (n-C14:1) → 3-oxo-cis-palm-9-eoyl-[acyl-carrier protein] + Acyl carrier protein + carbon dioxide | cytosol | - | AADPMOIP_01330 | -
__Ecoli_panGEMs__3OAR161: 3-oxoacyl-[acyl-carrier-protein] reductase (n-C16:1) | 3-oxo-cis-palm-9-eoyl-[acyl-carrier protein] + hydron + NADPH(4-) → (R)-3-hydroxy-cis-palm-9-eoyl-[acyl-carrier protein] + NADP(3-) | cytosol | - | AADPMOIP_02903 | -
__Ecoli_panGEMs__3HAD161: 3-hydroxyacyl-[acyl-carrier-protein] dehydratase (n-C16:1) | (R)-3-hydroxy-cis-palm-9-eoyl-[acyl-carrier protein] → water + Trans-3-cis-9-palmitoleoyl-[acyl-carrier protein] | cytosol | - | AADPMOIP_03353 or AADPMOIP_04223 | -
__Ecoli_panGEMs__EAR161x: Enoyl-[acyl-carrier-protein] reductase (NADH) (n-C16:1) | hydron + NADH(2-) + Trans-3-cis-9-palmitoleoyl-[acyl-carrier protein] → Cis-hexadec-9-enoyl-[acyl-carrier protein] (n-C16:1) + NAD(1-) | cytosol | - | AADPMOIP_02660 | -
__Ecoli_panGEMs__EDTXS3: Endotoxin Synthesis (palmitoleoyl ACP) | Cis-hexadec-9-enoyl-[acyl-carrier protein] (n-C16:1) + (KDO)2-lipid IVA(6-) → Acyl carrier protein + KDO(2)-lipid IV(A) with palmitoleoyl | cytosol | - | AADPMOIP_01286 | -
__Ecoli_panGEMs__AACPS3: Acyl-[acyl-carrier-protein] synthetase  (n-C16:0) | Acyl carrier protein + ATP(4-) + hexadecanoate → adenosine 5'-monophosphate(2-) + Palmitoyl-ACP (n-C16:0ACP) + diphosphate(3-) | cytosol | - | AADPMOIP_02902 and AADPMOIP_00757 | -
__Ecoli_panGEMs__G3PAT160: Glycerol-3-phosphate acyltransferase (C16:0) | sn-glycerol 3-phosphate(2-) + Palmitoyl-ACP (n-C16:0ACP) → 1-palmitoyl-sn-glycerol 3-phosphate(2-) + Acyl carrier protein | cytosol | - | AADPMOIP_02902 and AADPMOIP_04833 | -
__Ecoli_panGEMs__AGPAT160: 1-hexadecanoyl-sn-glycerol 3-phosphate O-acyltransferase (n-C16:0) | 1-palmitoyl-sn-glycerol 3-phosphate(2-) + Palmitoyl-ACP (n-C16:0ACP) → Acyl carrier protein + 1,2-dihexadecanoyl-sn-glycerol-3-phosphate(2-) | cytosol | - | AADPMOIP_00419 | -
__Ecoli_panGEMs__AACPS4: Acyl-[acyl-carrier-protein] synthetase  (n-C16:1) | Acyl carrier protein + ATP(4-) + palmitoleate → adenosine 5'-monophosphate(2-) + Cis-hexadec-9-enoyl-[acyl-carrier protein] (n-C16:1) + diphosphate(3-) | cytosol | - | AADPMOIP_00757 and AADPMOIP_02902 | -
__Ecoli_panGEMs__3OAS181: 3-oxoacyl-[acyl-carrier-protein] synthase (n-C18:1) | hydron + Cis-hexadec-9-enoyl-[acyl-carrier protein] (n-C16:1) + Malonyl-[acyl-carrier protein] → 3-oxo-cis-vacc-11-enoyl-[acyl-carrier protein] + Acyl carrier protein + carbon dioxide | cytosol | - | AADPMOIP_02901 | -
__Ecoli_panGEMs__3OAR181: 3-oxoacyl-[acyl-carrier-protein] reductase (n-C18:1) | 3-oxo-cis-vacc-11-enoyl-[acyl-carrier protein] + hydron + NADPH(4-) → (R)-3-hydroxy-cis-vacc-11-enoyl-[acyl-carrier protein] + NADP(3-) | cytosol | - | AADPMOIP_02903 | -
__Ecoli_panGEMs__3HAD181: 3-hydroxyacyl-[acyl-carrier-protein] dehydratase (n-C18:1) | (R)-3-hydroxy-cis-vacc-11-enoyl-[acyl-carrier protein] → water + Trans-3-cis-11-vacceoyl-[acyl-carrier protein] | cytosol | - | AADPMOIP_03353 or AADPMOIP_04223 | -
__Ecoli_panGEMs__EAR181x: Enoyl-[acyl-carrier-protein] reductase (NADH) (n-C18:1) | hydron + NADH(2-) + Trans-3-cis-11-vacceoyl-[acyl-carrier protein] → NAD(1-) + Cis-octadec-11-enoyl-[acyl-carrier protein] (n-C18:1) | cytosol | - | AADPMOIP_02660 | -
__Ecoli_panGEMs__G3PAT181: Glycerol-3-phosphate acyltransferase (C18:1) | sn-glycerol 3-phosphate(2-) + Cis-octadec-11-enoyl-[acyl-carrier protein] (n-C18:1) → 1-octadec-11-enoyl-sn-glycerol 3-phosphate + Acyl carrier protein | cytosol | - | AADPMOIP_02902 and AADPMOIP_04833 | -
__Ecoli_panGEMs__AGPAT181: 1-octadec-7-enoyl-sn-glycerol 3-phosphate O-acyltransferase (n-C18:1) | 1-octadec-11-enoyl-sn-glycerol 3-phosphate + Cis-octadec-11-enoyl-[acyl-carrier protein] (n-C18:1) → Acyl carrier protein + 1,2-dioctadec-11-enoyl-sn-glycerol 3-phosphate | cytosol | - | AADPMOIP_00419 | -
__Ecoli_panGEMs__UAGAAT: UDP-N-acetylglucosamine acyltransferase | (R)-3-Hydroxytetradecanoyl-[acyl-carrier protein] + UDP-N-acetyl-alpha-D-glucosamine(2-) ⇌ Acyl carrier protein + UDP-3-O-[(3R)-3-hydroxytetradecanoyl]-N-acetylglucosamine(2-) | cytosol | - | AADPMOIP_02902 and AADPMOIP_04222 | -
__Ecoli_panGEMs__AACPS5: Acyl-[acyl-carrier-protein] synthetase  (n-C18:1) | Acyl carrier protein + ATP(4-) + oleate → adenosine 5'-monophosphate(2-) + Cis-octadec-11-enoyl-[acyl-carrier protein] (n-C18:1) + diphosphate(3-) | cytosol | - | AADPMOIP_02902 and AADPMOIP_00757 | -
__Ecoli_panGEMs__ACPPAT181: Acyl-(acyl carrier protein):phosphate acyltransferase (C18:1) | hydron + Cis-octadec-11-enoyl-[acyl-carrier protein] (n-C18:1) + hydrogenphosphate → Acyl carrier protein + Octadecanoyl-phosphate (n-C18:1) | cytosol | - | AADPMOIP_02902 and AADPMOIP_02906 | -
__Ecoli_panGEMs__AACPS8: Acyl-[acyl-carrier-protein] synthetase  (n-C10:0) | Acyl carrier protein + ATP(4-) + decanoate → adenosine 5'-monophosphate(2-) + Decanoyl-ACP (n-C10:0ACP) + diphosphate(3-) | cytosol | - | AADPMOIP_02902 and AADPMOIP_00757 | -
__Ecoli_panGEMs__3OAS120: 3-oxoacyl-[acyl-carrier-protein] synthase (n-C12:0) | Decanoyl-ACP (n-C10:0ACP) + hydron + Malonyl-[acyl-carrier protein] → 3-Oxododecanoyl-[acyl-carrier protein] + Acyl carrier protein + carbon dioxide | cytosol | - | AADPMOIP_02901 or AADPMOIP_01330 | -
__Ecoli_panGEMs__3OAR120: 3-oxoacyl-[acyl-carrier-protein] reductase (n-C12:0) | 3-Oxododecanoyl-[acyl-carrier protein] + hydron + NADPH(4-) ⇌ (R)-3-Hydroxydodecanoyl-[acyl-carrier protein] + NADP(3-) | cytosol | - | AADPMOIP_02903 | -
__Ecoli_panGEMs__3HAD120: 3-hydroxyacyl-[acyl-carrier-protein] dehydratase (n-C12:0) | (R)-3-Hydroxydodecanoyl-[acyl-carrier protein] → water + Trans-Dodec-2-enoyl-[acyl-carrier protein] | cytosol | - | AADPMOIP_04223 or AADPMOIP_03353 | -
__Ecoli_panGEMs__EAR120y: Enoyl-[acyl-carrier-protein] reductase (NADPH) (n-C12:0) | hydron + NADPH(4-) + Trans-Dodec-2-enoyl-[acyl-carrier protein] → Dodecanoyl-ACP (n-C12:0ACP) + NADP(3-) | cytosol | - | AADPMOIP_02660 | -
__Ecoli_panGEMs__EDTXS1: Endotoxin Synthesis (lauroyl transferase) | Dodecanoyl-ACP (n-C12:0ACP) + (KDO)2-lipid IVA(6-) → Acyl carrier protein + KDO(2)-lipid IV(A) with laurate | cytosol | - | AADPMOIP_02941 | -
__Ecoli_panGEMs__AACPS9: Acyl-[acyl-carrier-protein] synthetase  (n-C8:0) | Acyl carrier protein + ATP(4-) + octanoate → adenosine 5'-monophosphate(2-) + Octanoyl-ACP (n-C8:0ACP) + diphosphate(3-) | cytosol | - | AADPMOIP_02902 and AADPMOIP_00757 | -
__Ecoli_panGEMs__3OAS100: 3-oxoacyl-[acyl-carrier-protein] synthase (n-C10:0) | hydron + Malonyl-[acyl-carrier protein] + Octanoyl-ACP (n-C8:0ACP) → 3-Oxodecanoyl-[acyl-carrier protein] + Acyl carrier protein + carbon dioxide | cytosol | - | AADPMOIP_01330 or AADPMOIP_02901 | -
__Ecoli_panGEMs__3OAR100: 3-oxoacyl-[acyl-carrier-protein] reductase (n-C10:0) | 3-Oxodecanoyl-[acyl-carrier protein] + hydron + NADPH(4-) ⇌ (R)-3-Hydroxydecanoyl-[acyl-carrier protein] + NADP(3-) | cytosol | - | AADPMOIP_02903 | -
__Ecoli_panGEMs__3HAD100: 3-hydroxyacyl-[acyl-carrier-protein] dehydratase (n-C10:0) | (R)-3-Hydroxydecanoyl-[acyl-carrier protein] → water + Trans-Dec-2-enoyl-[acyl-carrier protein] | cytosol | - | AADPMOIP_03353 or AADPMOIP_04223 | -
__Ecoli_panGEMs__T2DECAI: Trans-2-decenoyl-ACP isomerase | Trans-Dec-2-enoyl-[acyl-carrier protein] ⇌ Cis-dec-3-enoyl-[acyl-carrier protein] (n-C10:1) | cytosol | - | AADPMOIP_03353 | -
__Ecoli_panGEMs__3OAS121: 3-oxoacyl-[acyl-carrier-protein] synthase (n-C12:1) | Cis-dec-3-enoyl-[acyl-carrier protein] (n-C10:1) + hydron + Malonyl-[acyl-carrier protein] → 3-oxo-cis-dodec-5-enoyl-[acyl-carrier protein] + Acyl carrier protein + carbon dioxide | cytosol | - | AADPMOIP_01330 | -
__Ecoli_panGEMs__3OAR121: 3-oxoacyl-[acyl-carrier-protein] reductase (n-C12:1) | 3-oxo-cis-dodec-5-enoyl-[acyl-carrier protein] + hydron + NADPH(4-) → (R)-3-hydroxy-cis-dodec-5-enoyl-[acyl-carrier protein] + NADP(3-) | cytosol | - | AADPMOIP_02903 | -
__Ecoli_panGEMs__3HAD121: 3-hydroxyacyl-[acyl-carrier-protein] dehydratase (n-C12:1) | (R)-3-hydroxy-cis-dodec-5-enoyl-[acyl-carrier protein] → water + Trans-3-cis-5-dodecenoyl-[acyl-carrier protein] | cytosol | - | AADPMOIP_03353 or AADPMOIP_04223 | -
__Ecoli_panGEMs__EAR121y: Enoyl-[acyl-carrier-protein] reductase (NADPH) (n-C12:1) | hydron + NADPH(4-) + Trans-3-cis-5-dodecenoyl-[acyl-carrier protein] → Cis-dodec-5-enoyl-[acyl-carrier protein] (n-C12:1) + NADP(3-) | cytosol | - | AADPMOIP_02660 | -
__Ecoli_panGEMs__3OAS141: 3-oxoacyl-[acyl-carrier-protein] synthase (n-C14:1) | Cis-dodec-5-enoyl-[acyl-carrier protein] (n-C12:1) + hydron + Malonyl-[acyl-carrier protein] → 3-oxo-cis-myristol-7-eoyl-[acyl-carrier protein] + Acyl carrier protein + carbon dioxide | cytosol | - | AADPMOIP_01330 | -
__Ecoli_panGEMs__3OAR141: 3-oxoacyl-[acyl-carrier-protein] reductase (n-C14:1) | 3-oxo-cis-myristol-7-eoyl-[acyl-carrier protein] + hydron + NADPH(4-) → (R)-3-hydroxy-cis-myristol-7-eoyl-[acyl-carrier protein] + NADP(3-) | cytosol | - | AADPMOIP_02903 | -
__Ecoli_panGEMs__3HAD141: 3-hydroxyacyl-[acyl-carrier-protein] dehydratase (n-C14:1) | (R)-3-hydroxy-cis-myristol-7-eoyl-[acyl-carrier protein] → water + Trans-3-cis-7-myristoleoyl-[acyl-carrier protein] | cytosol | - | AADPMOIP_03353 or AADPMOIP_04223 | -
__Ecoli_panGEMs__EAR141y: Enoyl-[acyl-carrier-protein] reductase (NADPH) (n-C14:1) | hydron + NADPH(4-) + Trans-3-cis-7-myristoleoyl-[acyl-carrier protein] → NADP(3-) + Cis-tetradec-7-enoyl-[acyl-carrier protein] (n-C14:1) | cytosol | - | AADPMOIP_02660 | -
__Ecoli_panGEMs__G3PAT141: Glycerol-3-phosphate acyltransferase (C14:1) | sn-glycerol 3-phosphate(2-) + Cis-tetradec-7-enoyl-[acyl-carrier protein] (n-C14:1) → 1-tetradec-7-enoyl-sn-glycerol 3-phosphate + Acyl carrier protein | cytosol | - | AADPMOIP_02902 and AADPMOIP_04833 | -
__Ecoli_panGEMs__AGPAT141: 1-tetradec-7-enoyl-sn-glycerol 3-phosphate O-acyltransferase (n-C14:1) | 1-tetradec-7-enoyl-sn-glycerol 3-phosphate + Cis-tetradec-7-enoyl-[acyl-carrier protein] (n-C14:1) → Acyl carrier protein + 1,2-ditetradec-7-enoyl-sn-glycerol 3-phosphate | cytosol | - | AADPMOIP_00419 | -
__Ecoli_panGEMs__AACPS6: Acyl-[acyl-carrier-protein] synthetase  (n-C18:0) | Acyl carrier protein + ATP(4-) + octadecanoate → adenosine 5'-monophosphate(2-) + Octadecanoyl-ACP (n-C18:0ACP) + diphosphate(3-) | cytosol | - | AADPMOIP_02902 and AADPMOIP_00757 | -
__Ecoli_panGEMs__G3PAT180: Glycerol-3-phosphate acyltransferase (C18:0) | sn-glycerol 3-phosphate(2-) + Octadecanoyl-ACP (n-C18:0ACP) → 1-stearoyl-sn-glycero-3-phosphate(2-) + Acyl carrier protein | cytosol | - | AADPMOIP_02902 and AADPMOIP_04833 | -
__Ecoli_panGEMs__AGPAT180: 1-octadecanoyl-sn-glycerol 3-phosphate O-acyltransferase (n-C18:0) | 1-stearoyl-sn-glycero-3-phosphate(2-) + Octadecanoyl-ACP (n-C18:0ACP) → Acyl carrier protein + 1,2-dioctadecanoyl-sn-glycerol 3-phosphate | cytosol | - | AADPMOIP_00419 | -
__Ecoli_panGEMs__AACPS7: Acyl-[acyl-carrier-protein] synthetase  (n-C12:0) | Acyl carrier protein + ATP(4-) + dodecanoate → adenosine 5'-monophosphate(2-) + Dodecanoyl-ACP (n-C12:0ACP) + diphosphate(3-) | cytosol | - | AADPMOIP_02902 and AADPMOIP_00757 | -
__Ecoli_panGEMs__AGPAT120: 1-tetradecanoyl-sn-glycerol 3-phosphate O-acyltransferase (n-C12:0) | 1-lauroyl-sn-glycerol 3-phosphate(2-) + Dodecanoyl-ACP (n-C12:0ACP) → Acyl carrier protein + 1,2-didodecanoyl-sn-glycerol 3-phosphate | cytosol | - | AADPMOIP_00419 | -
__Ecoli_panGEMs__PAPA120: Phosphatidate phosphatase (n-C12:0) | water + 1,2-didodecanoyl-sn-glycerol 3-phosphate → 1,2-dilauroyl-sn-glycerol + hydrogenphosphate | cytosol | - | AADPMOIP_02672 | -
__Ecoli_panGEMs__DAGK120: Diacylglycerol kinase (n-C12:0) | 1,2-dilauroyl-sn-glycerol + ATP(4-) → ADP(3-) + hydron + 1,2-didodecanoyl-sn-glycerol 3-phosphate | cytosol | - | AADPMOIP_03054 | -
__Ecoli_panGEMs__DASYN120: CDP-diacylglycerol synthetase (n-C12:0) | CTP(4-) + hydron + 1,2-didodecanoyl-sn-glycerol 3-phosphate → CDP-1,2-didodecanoylglycerol + diphosphate(3-) | cytosol | - | AADPMOIP_02516 | -
__Ecoli_panGEMs__PGSA120: Phosphatidylglycerol synthase (n-C12:0) | CDP-1,2-didodecanoylglycerol + sn-glycerol 3-phosphate(2-) → cytidine 5'-monophosphate(2-) + hydron + Phosphatidylglycerophosphate (didodecanoyl, n-C12:0) | cytosol | - | AADPMOIP_01860 | -
__Ecoli_panGEMs__PGPP120: Phosphatidylglycerol phosphate phosphatase (n-C14:0) | water + Phosphatidylglycerophosphate (didodecanoyl, n-C12:0) → Phosphatidylglycerol (didodecanoyl, n-C12:0) + hydrogenphosphate | cytosol | - | AADPMOIP_04004 or AADPMOIP_02672 | -
__Ecoli_panGEMs__LPLIPAL2ATG120: Lysophospholipase L2 (acyltransferase, 2-acyl-glycerophosphoglycerol, n-C12:0) | 2-Acyl-sn-glycero-3-phosphoglycerol (n-C12:0) + Phosphatidylglycerol (didodecanoyl, n-C12:0) → Acyl phosphatidylglycerol (n-C12:0) + sn-glycero-3-phosphoglycerol(1-) | cytosol | - | AADPMOIP_05064 | -
__Ecoli_panGEMs__LPLIPAL2ATE120: Lysophospholipase L2 (acyltransferase, 2-acyl-glycerophosphoethanolamine, n-C12:0) | 2-Acyl-sn-glycero-3-phosphoethanolamine (n-C12:0) + Phosphatidylglycerol (didodecanoyl, n-C12:0) → Acyl phosphatidylglycerol (n-C12:0) + glycerophosphatidylethanolamine | cytosol | - | AADPMOIP_05064 | -
__Ecoli_panGEMs__FADRx: FAD reductase | Flavin adenine dinucleotide oxidized + hydron + NADH(2-) → FADH2(2-) + NAD(1-) | cytosol | - | AADPMOIP_05047 | -
__Ecoli_panGEMs__FE3Ri: Fe(III) reduction | FADH2(2-) + 2 iron(3+) → Flavin adenine dinucleotide oxidized + 2 iron(2+) + 2 hydron | cytosol | - | AADPMOIP_05047 | -
__Ecoli_panGEMs__SHCHF: Sirohydrochlorin ferrochelatase | iron(2+) + Sirohydrochlorin → 3 hydron + siroheme(8-) | cytosol | - | AADPMOIP_00091 | -
__Ecoli_panGEMs__FMNRx2: FMN reductase | FMN + hydron + NADPH(4-) → FMNH2(2-) + NADP(3-) | cytosol | - | AADPMOIP_05047 or AADPMOIP_03370 or (AADPMOIP_00851 and AADPMOIP_00852) | -
__Ecoli_panGEMs__FDMO: FMNH2-dependent monooxygenase | FMNH2(2-) + isethionate + dioxygen → FMN + (Z)-1,2-ethenediol + water + hydron + sulfite | cytosol | - | AADPMOIP_03372 | -
__Ecoli_panGEMs__ACP1_FMN: Acid phosphatase (FMN) | FMN + water → hydrogenphosphate + riboflavin | cytosol | - | AADPMOIP_05077 or AADPMOIP_03973 or AADPMOIP_03479 | -
__Ecoli_panGEMs__RBFK: Riboflavin kinase | ATP(4-) + riboflavin → ADP(3-) + FMN + hydron | cytosol | - | AADPMOIP_04373 | -
__Ecoli_panGEMs__FMNRx: FMN reductase | FMN + hydron + NADH(2-) → FMNH2(2-) + NAD(1-) | cytosol | - | AADPMOIP_03370 or AADPMOIP_05047 | -
__Ecoli_panGEMs__FDMO3: FMNH2-dependent monooxygenase (ethanesulfonate) | ethanesulfonate + FMNH2(2-) + dioxygen → acetaldehyde + FMN + water + hydron + sulfite | cytosol | - | AADPMOIP_03372 | -
__Ecoli_panGEMs__MTHFR2: 5,10-methylenetetrahydrofolate reductase (NADH) | 2 hydron + (6R)-5,10-methylenetetrahydrofolate(2-) + NADH(2-) → 5-Methyltetrahydrofolate + NAD(1-) | cytosol | - | AADPMOIP_04939 | -
__Ecoli_panGEMs__METS: Methionine synthase | 5-Methyltetrahydrofolate + L-homocysteine zwitterion → hydron + L-methionine + (6S)-5,6,7,8-tetrahydrofolate(2-) | cytosol | - | AADPMOIP_04860 or AADPMOIP_05060 | -
__Ecoli_panGEMs__KAS15: Beta-ketoacyl-ACP synthase (2) | acetyl-CoA(4-) + hydron + Malonyl-[acyl-carrier protein] → Acetoacetyl-ACP + carbon dioxide + coenzyme A(4-) | cytosol | - | AADPMOIP_02905 | -
__Ecoli_panGEMs__3OAR40: 3-oxoacyl-[acyl-carrier-protein] reductase (n-C4:0) | Acetoacetyl-ACP + hydron + NADPH(4-) ⇌ (3R)-3-Hydroxyacyl-[acyl-carrier protein] + NADP(3-) | cytosol | - | AADPMOIP_02903 | -
__Ecoli_panGEMs__3HAD40: 3-hydroxyacyl-[acyl-carrier-protein] dehydratase (n-C4:0) | (3R)-3-Hydroxyacyl-[acyl-carrier protein] → But-2-enoyl-[acyl-carrier protein] + water | cytosol | - | AADPMOIP_03353 or AADPMOIP_04223 | -
__Ecoli_panGEMs__EAR40y: Enoyl-[acyl-carrier-protein] reductase (NADPH) (n-C4:0) | But-2-enoyl-[acyl-carrier protein] + hydron + NADPH(4-) → Butyryl-ACP (n-C4:0ACP) + NADP(3-) | cytosol | - | AADPMOIP_02660 | -
__Ecoli_panGEMs__3OAS60: 3-oxoacyl-[acyl-carrier-protein] synthase (n-C6:0) | Butyryl-ACP (n-C4:0ACP) + hydron + Malonyl-[acyl-carrier protein] → 3-Oxohexanoyl-[acyl-carrier protein] + Acyl carrier protein + carbon dioxide | cytosol | - | AADPMOIP_02901 or AADPMOIP_01330 | -
__Ecoli_panGEMs__3OAR60: 3-oxoacyl-[acyl-carrier-protein] reductase (n-C6:0) | 3-Oxohexanoyl-[acyl-carrier protein] + hydron + NADPH(4-) ⇌ (R)-3-Hydroxyhexanoyl-[acyl-carrier protein] + NADP(3-) | cytosol | - | AADPMOIP_02903 | -
__Ecoli_panGEMs__3HAD60: 3-hydroxyacyl-[acyl-carrier-protein] dehydratase (n-C6:0) | (R)-3-Hydroxyhexanoyl-[acyl-carrier protein] → water + Trans-Hex-2-enoyl-[acyl-carrier protein] | cytosol | - | AADPMOIP_03353 or AADPMOIP_04223 | -
__Ecoli_panGEMs__EAR60y: Enoyl-[acyl-carrier-protein] reductase (NADPH) (n-C6:0) | hydron + NADPH(4-) + Trans-Hex-2-enoyl-[acyl-carrier protein] → Hexanoyl-ACP (n-C6:0ACP) + NADP(3-) | cytosol | - | AADPMOIP_02660 | -
__Ecoli_panGEMs__3OAS80: 3-oxoacyl-[acyl-carrier-protein] synthase (n-C8:0) | hydron + Hexanoyl-ACP (n-C6:0ACP) + Malonyl-[acyl-carrier protein] → 3-Oxooctanoyl-[acyl-carrier protein] + Acyl carrier protein + carbon dioxide | cytosol | - | AADPMOIP_01330 or AADPMOIP_02901 | -
__Ecoli_panGEMs__3OAR80: 3-oxoacyl-[acyl-carrier-protein] reductase (n-C8:0) | 3-Oxooctanoyl-[acyl-carrier protein] + hydron + NADPH(4-) ⇌ (R)-3-Hydroxyoctanoyl-[acyl-carrier protein] + NADP(3-) | cytosol | - | AADPMOIP_02903 | -
__Ecoli_panGEMs__3HAD80: 3-hydroxyacyl-[acyl-carrier-protein] dehydratase (n-C8:0) | (R)-3-Hydroxyoctanoyl-[acyl-carrier protein] → water + Trans-Oct-2-enoyl-[acyl-carrier protein] | cytosol | - | AADPMOIP_03353 or AADPMOIP_04223 | -
__Ecoli_panGEMs__EAR80y: Enoyl-[acyl-carrier-protein] reductase (NADPH) (n-C8:0) | hydron + NADPH(4-) + Trans-Oct-2-enoyl-[acyl-carrier protein] → NADP(3-) + Octanoyl-ACP (n-C8:0ACP) | cytosol | - | AADPMOIP_02660 | -
__Ecoli_panGEMs__FA80ACPHi: Fatty-acyl-ACP hydrolase | water + Octanoyl-ACP (n-C8:0ACP) → Acyl carrier protein + hydron + octanoate | cytosol | - | AADPMOIP_04018 | -
__Ecoli_panGEMs__DASYN161: CDP-diacylglycerol synthetase (n-C16:1) | CTP(4-) + hydron + 1,2-dihexadec-9-enoyl-sn-glycerol 3-phosphate → CDP-1,2-dihexadec-9-enoylglycerol + diphosphate(3-) | cytosol | - | AADPMOIP_04228 | -
__Ecoli_panGEMs__CDAPPA161: CDP-Diacylglycerol pyrophostatase (n-C16:1) | CDP-1,2-dihexadec-9-enoylglycerol + water → cytidine 5'-monophosphate(2-) + 2 hydron + 1,2-dihexadec-9-enoyl-sn-glycerol 3-phosphate | cytosol | - | AADPMOIP_04966 | -
__Ecoli_panGEMs__PAPA161: Phosphatidate phosphatase (n-C16:1) | water + 1,2-dihexadec-9-enoyl-sn-glycerol 3-phosphate → 1,2-di-palmitoleoyl-2-sn-glycerol + hydrogenphosphate | cytosol | - | AADPMOIP_02672 | -
__Ecoli_panGEMs__DAGK161: Diacylglycerol kinase (n-C16:1) | 1,2-di-palmitoleoyl-2-sn-glycerol + ATP(4-) → ADP(3-) + hydron + 1,2-dihexadec-9-enoyl-sn-glycerol 3-phosphate | cytosol | - | AADPMOIP_04832 | -
__Ecoli_panGEMs__RNDR1b: Ribonucleoside-diphosphate reductase (ADP) (glutaredoxin) | ADP(3-) + Glutaredoxin (reduced) → dADP(3-) + Glutaredoxin (oxidized) + water | cytosol | - | (AADPMOIP_00951 and AADPMOIP_00950 and AADPMOIP_02931) or (AADPMOIP_00951 and AADPMOIP_00950 and AADPMOIP_05278) or (AADPMOIP_03474 and AADPMOIP_00951 and AADPMOIP_00950) or (AADPMOIP_00951 and AADPMOIP_00950 and AADPMOIP_02190) | -
__Ecoli_panGEMs__GRXR: Glutaredoxin reductase | Glutaredoxin (oxidized) + 2 glutathionate(1-) → Glutaredoxin (reduced) + glutathione disulfide(2-) | cytosol | - | AADPMOIP_02931 or AADPMOIP_05278 or AADPMOIP_02190 or AADPMOIP_03474 | -
__Ecoli_panGEMs__RNDR3b: Ribonucleoside-diphosphate reductase (CDP) (glutaredoxin) | CDP(3-) + Glutaredoxin (reduced) → dCDP(3-) + Glutaredoxin (oxidized) + water | cytosol | - | (AADPMOIP_03474 and AADPMOIP_00951 and AADPMOIP_00950) or (AADPMOIP_00951 and AADPMOIP_00950 and AADPMOIP_05278) or (AADPMOIP_00951 and AADPMOIP_00950 and AADPMOIP_02931) or (AADPMOIP_00951 and AADPMOIP_00950 and AADPMOIP_02190) | -
__Ecoli_panGEMs__RNDR4b: Ribonucleoside-diphosphate reductase (UDP) (glutaredoxin) | Glutaredoxin (reduced) + UDP(3-) → dUDP(3-) + Glutaredoxin (oxidized) + water | cytosol | - | (AADPMOIP_03474 and AADPMOIP_00951 and AADPMOIP_00950) or (AADPMOIP_00951 and AADPMOIP_00950 and AADPMOIP_05278) or (AADPMOIP_00951 and AADPMOIP_00950 and AADPMOIP_02190) or (AADPMOIP_00951 and AADPMOIP_00950 and AADPMOIP_02931) | -
__Ecoli_panGEMs__PAPSR2: Phosphoadenylyl-sulfate reductase (glutaredoxin) | Glutaredoxin (reduced) + 3'-phosphonato-5'-adenylyl sulfate(4-) → Glutaredoxin (oxidized) + 2 hydron + adenosine 3',5'-bismonophosphate(4-) + sulfite | cytosol | - | (AADPMOIP_05278 and AADPMOIP_00853) or (AADPMOIP_03474 and AADPMOIP_00853) or (AADPMOIP_02931 and AADPMOIP_00853) or (AADPMOIP_02190 and AADPMOIP_00853) | -
__Ecoli_panGEMs__DASYN181: CDP-diacylglycerol synthetase (n-C18:1) | CTP(4-) + hydron + 1,2-dioctadec-11-enoyl-sn-glycerol 3-phosphate → CDP-1,2-dioctadec-11-enoylglycerol + diphosphate(3-) | cytosol | - | AADPMOIP_04228 | -
__Ecoli_panGEMs__CDAPPA181: CDP-Diacylglycerol pyrophostatase (n-C18:1) | CDP-1,2-dioctadec-11-enoylglycerol + water → cytidine 5'-monophosphate(2-) + 2 hydron + 1,2-dioctadec-11-enoyl-sn-glycerol 3-phosphate | cytosol | - | AADPMOIP_04966 | -
__Ecoli_panGEMs__PAPA181: Phosphatidate phosphatase (n-C18:1) | water + 1,2-dioctadec-11-enoyl-sn-glycerol 3-phosphate → 1,2-di-[(11Z)-octadecenoyl]glycerol + hydrogenphosphate | cytosol | - | AADPMOIP_02672 | -
__Ecoli_panGEMs__DAGK181: Diacylglycerol kinase (n-C18:1) | 1,2-di-[(11Z)-octadecenoyl]glycerol + ATP(4-) → ADP(3-) + hydron + 1,2-dioctadec-11-enoyl-sn-glycerol 3-phosphate | cytosol | - | AADPMOIP_04832 | -
__Ecoli_panGEMs__EAR141x: Enoyl-[acyl-carrier-protein] reductase (NADH) (n-C14:1) | hydron + NADH(2-) + Trans-3-cis-7-myristoleoyl-[acyl-carrier protein] → NAD(1-) + Cis-tetradec-7-enoyl-[acyl-carrier protein] (n-C14:1) | cytosol | - | AADPMOIP_02660 | -
__Ecoli_panGEMs__FA141ACPHi: Fatty-acyl-ACP hydrolase | water + Cis-tetradec-7-enoyl-[acyl-carrier protein] (n-C14:1) → Acyl carrier protein + hydron + myristoleate | cytosol | - | AADPMOIP_04018 | -
__Ecoli_panGEMs__EAR181y: Enoyl-[acyl-carrier-protein] reductase (NADPH) (n-C18:1) | hydron + NADPH(4-) + Trans-3-cis-11-vacceoyl-[acyl-carrier protein] → NADP(3-) + Cis-octadec-11-enoyl-[acyl-carrier protein] (n-C18:1) | cytosol | - | AADPMOIP_02660 | -
__Ecoli_panGEMs__3OAR140: 3-oxoacyl-[acyl-carrier-protein] reductase (n-C14:0) | 3-Oxotetradecanoyl-[acyl-carrier protein] + hydron + NADPH(4-) ⇌ (R)-3-Hydroxytetradecanoyl-[acyl-carrier protein] + NADP(3-) | cytosol | - | AADPMOIP_02903 | -
__Ecoli_panGEMs__U23GAAT: UDP-3-O-(3-hydroxymyristoyl)glucosamine acyltransferase | (R)-3-Hydroxytetradecanoyl-[acyl-carrier protein] + UDP-3-O-[(3R)-3-hydroxytetradecanoyl]-alpha-D-glucosamine(1-) → Acyl carrier protein + hydron + UDP-2,3-bis(3-hydroxytetradecanoyl)glucosamine | cytosol | - | AADPMOIP_04224 | -
__Ecoli_panGEMs__USHD: UDP-sugar hydrolase | water + UDP-2,3-bis(3-hydroxytetradecanoyl)glucosamine → 2 hydron + lipid X(2-) + uridine 5'-monophosphate(2-) | cytosol | - | AADPMOIP_03900 | -
__Ecoli_panGEMs__DASYN140: CDP-diacylglycerol synthetase (n-C14:0) | CTP(4-) + hydron + 1,2-dimyrsitoylphosphatidate(2-) → CDP-1,2-ditetradecanoylglycerol + diphosphate(3-) | cytosol | - | AADPMOIP_04228 | -
__Ecoli_panGEMs__PSSA140: Phosphatidylserine syntase (n-C14:0) | CDP-1,2-ditetradecanoylglycerol + L-serine → cytidine 5'-monophosphate(2-) + hydron + Phosphatidylserine (ditetradecanoyl, n-C14:0) | cytosol | - | AADPMOIP_01079 | -
__Ecoli_panGEMs__PSD140: Phosphatidylserine decarboxylase (n-C14:0) | hydron + Phosphatidylserine (ditetradecanoyl, n-C14:0) → carbon dioxide + Phosphatidylethanolamine (ditetradecanoyl, n-C14:0) | cytosol | - | AADPMOIP_04639 | -
__Ecoli_panGEMs__DASYN180: CDP-diacylglycerol synthetase (n-C18:0) | CTP(4-) + hydron + 1,2-dioctadecanoyl-sn-glycerol 3-phosphate → CDP-1,2-dioctadecanoylglycerol + diphosphate(3-) | cytosol | - | AADPMOIP_04228 | -
__Ecoli_panGEMs__PGSA180: Phosphatidylglycerol synthase (n-C18:0) | CDP-1,2-dioctadecanoylglycerol + sn-glycerol 3-phosphate(2-) → cytidine 5'-monophosphate(2-) + hydron + Phosphatidylglycerophosphate (dioctadecanoyl, n-C18:0) | cytosol | - | AADPMOIP_01860 | -
__Ecoli_panGEMs__PGPP180: Phosphatidylglycerol phosphate phosphatase (n-C18:0) | water + Phosphatidylglycerophosphate (dioctadecanoyl, n-C18:0) → Phosphatidylglycerol (dioctadecanoyl, n-C18:0) + hydrogenphosphate | cytosol | - | AADPMOIP_04004 or AADPMOIP_02672 | -
__Ecoli_panGEMs__LPLIPAL2ATG180: Lysophospholipase L2 (acyltransferase, 2-acyl-glycerophosphoglycerol, n-C18:0) | 2-Acyl-sn-glycero-3-phosphoglycerol (n-C18:0) + Phosphatidylglycerol (dioctadecanoyl, n-C18:0) → Acyl phosphatidylglycerol (n-C18:0) + sn-glycero-3-phosphoglycerol(1-) | cytosol | - | AADPMOIP_05064 | -
__Ecoli_panGEMs__LPLIPAL2ATE180: Lysophospholipase L2 (acyltransferase, 2-acyl-glycerophosphoethanolamine, n-C18:0) | 2-octadecanoyl-sn-glycero-3-phosphoethanolamine + Phosphatidylglycerol (dioctadecanoyl, n-C18:0) → Acyl phosphatidylglycerol (n-C18:0) + glycerophosphatidylethanolamine | cytosol | - | AADPMOIP_05064 | -
__Ecoli_panGEMs__DASYN141: CDP-diacylglycerol synthetase (n-C14:1) | CTP(4-) + hydron + 1,2-ditetradec-7-enoyl-sn-glycerol 3-phosphate → CDP-1,2-ditetradec-7-enoylglycerol + diphosphate(3-) | cytosol | - | AADPMOIP_04228 | -
__Ecoli_panGEMs__CDAPPA141: CDP-Diacylglycerol pyrophostatase (n-C14:1) | CDP-1,2-ditetradec-7-enoylglycerol + water → cytidine 5'-monophosphate(2-) + 2 hydron + 1,2-ditetradec-7-enoyl-sn-glycerol 3-phosphate | cytosol | - | AADPMOIP_04966 | -
__Ecoli_panGEMs__PAPA141: Phosphatidate phosphatase (n-C14:1) | water + 1,2-ditetradec-7-enoyl-sn-glycerol 3-phosphate → 1,2-di-(7Z-tetradecenoyl)-sn-glycerol + hydrogenphosphate | cytosol | - | AADPMOIP_02672 | -
__Ecoli_panGEMs__DAGK141: Diacylglycerol kinase (n-C14:1) | 1,2-di-(7Z-tetradecenoyl)-sn-glycerol + ATP(4-) → ADP(3-) + hydron + 1,2-ditetradec-7-enoyl-sn-glycerol 3-phosphate | cytosol | - | AADPMOIP_04832 | -
__Ecoli_panGEMs__EAR180x: Enoyl-[acyl-carrier-protein] reductase (NADH) (n-C18:0) | hydron + NADH(2-) + Trans-octadec-2-enoyl-[acyl-carrier protein] → NAD(1-) + Octadecanoyl-ACP (n-C18:0ACP) | cytosol | - | AADPMOIP_02660 | -
__Ecoli_panGEMs__ACPPAT180: Acyl-(acyl carrier protein):phosphate acyltransferase (C18:0) | hydron + Octadecanoyl-ACP (n-C18:0ACP) + hydrogenphosphate → Acyl carrier protein + Octadecanoyl-phosphate (n-C18:0) | cytosol | - | AADPMOIP_02902 and AADPMOIP_02906 | -
__Ecoli_panGEMs__APG3PAT180: Acyl-phosphate:glycerol-3-phosphate acyltransferase (C18:0) | sn-glycerol 3-phosphate(2-) + Octadecanoyl-phosphate (n-C18:0) → 1-stearoyl-sn-glycero-3-phosphate(2-) + hydron + hydrogenphosphate | cytosol | - | AADPMOIP_00382 | -